One subsystem of SRR9274903.asm1 (Gibbons-Lab/2021_microbiome_course_data), a genome-scale metabolic model of an organism or community that the file does not name: 3 reactions and 4 genes.
The model file names no subsystems; reactions are grouped by the subsystem or pathway that their identifiers have in BiGG, VMH, KEGG or MetaCyc, so a group may be only a fragment of its pathway.

reaction | equation | compartment | EC | gene rule | PMID
2-dehydro-3-deoxy-phosphogluconate aldolase | 4 Hydroxy 2 oxoglutarate ⇌ Glyoxylate + Pyruvate | cytosol | 4.1.3.16, 4.1.3.42 | k141_331_86 | -
Glyoxylate oxidase | Glyoxylate + H2O + NAD+ → 2 H+ + NADH + Oxalate | cytosol | - | k141_1074_42 | -
(3R)-3-Hydroxybutanoyl-CoA hydro-lyase | (R)-3-Hydroxybutyryl-CoA ⇌ Crotonoyl-CoA + H2O | cytosol | 4.2.1.55 | k141_379_41 or k141_389_31 | -

Subsystem: Glyoxylate and dicarboxylate metabolism